Nucleotides and nucleic acids in an organism or community that the file does not name
Subsystem of SRR9274659.asm1 (Gibbons-Lab/2021_microbiome_course_data), a genome-scale metabolic model of an organism or community that the file does not name. It holds 6 reactions and 3 genes.
The model file names no subsystems; reactions are grouped by the subsystem or pathway that their identifiers have in BiGG, VMH, KEGG or MetaCyc, so a group may be only a fragment of its pathway.

1. 3  nucleotidase  3  AMP (3NUCLE1), EC 3.1.3.6
   3 AMP + H2O <=> Adenosine + Phosphate  (cytosol)
   Genes: k141_21_340

2. 3  nucleotidase  3  UMP (3NUCLE2), EC 3.1.3.6
   3 UMP + H2O <=> Phosphate + Uridine  (cytosol)
   Genes: k141_21_340

3. 3  nucleotidase  3  cMP (3NUCLE3), EC 3.1.3.6
   3 CMP + H2O <=> Cytidine + Phosphate  (cytosol)
   Genes: k141_21_340

4. 3  nucleotidase  guanosine 3  phosphate (3NUCLE4), EC 3.1.3.6
   Guanosine 3 phosphate + H2O <=> Guanosine + Phosphate  (cytosol)
   Genes: k141_21_340

5. Deoxycytidine kinase (ADADir), EC 2.7.1.145, 2.7.1.213, 2.7.1.74
   ATP + Deoxycytidine => ADP + DCMP + H+  (cytosol)
   Genes: k141_39_38

6. Phosphoribosylformylglycinamidine synthase (PRFGS_1), EC 6.3.5.3
   ATP + N2-Formyl-N1-(5-phospho-D-ribosyl)glycinamide + L-Glutamine + H2O => ADP + 2-(Formamido)-N1-(5-phospho-D-ribosyl)acetamidine + L-Glutamate + 2 H+ + Phosphate  (cytosol)
   Genes: k141_16_70

Genes: k141_21_340, k141_39_38, k141_16_70